Tryptophan metabolism in Escherichia coli KTE68
Subsystem of AGORA2 Escherichia coli KTE68, a genome-scale metabolic model of Escherichia coli KTE68, version 2.01. It holds 18 reactions and 29 genes.

1. 5-Hydroxy-L-Tryptophan Decarboxy-Lyase (5HLTDL), EC 4.1.1.28
   5-hydroxy-L-tryptophan + H+ -> CO2 + Serotonin  (cytosol)
   Genes: A1U9_RS00235 or WP_001005579.1

2. 5-Hydroxykynurenamine Decarboxy-Lyase (5HXKYNDCL), EC 4.1.1.28
   5-hydroxykynurenine + H+ -> 5-Hydroxykynurenamine + CO2  (cytosol)
   Genes: A1U9_RS00235 or WP_001005579.1

3. Acetyl Coenzyme A C-Acetyltransferase (ACACT1r), EC 2.3.1.9
   2 Acetyl-CoA <-> Acetoacetyl-CoA + CoA  (cytosol)
   Genes: (WP_000531919.1 or A1U9_RS08860 or WP_000438702.1 or A1U9_RS00785 or A1U9_RS09690) or (A1U9_RS09690 or A1U9_RS06545 or A1U9_RS00785 or WP_000656042.1 or A1U9_RS08860 or WP_000786526.1)

4. anthranilate synthase (ANS), EC 4.1.3.27
   chorismate + L-glutamine -> anthranilate + L-glutamate + H+ + Pyruvate  (cytosol)
   Genes: 1182675.3.1536_2_5.peg or 1182675.3.1537_1.peg or 1182675.3.2310_1.peg

5. anthranilate phosphoribosyltransferase (ANPRT), EC 2.4.2.18
   anthranilate + 5-Phospho-alpha-D-ribose 1-diphosphate -> Diphosphate + N-(5-Phospho-D-ribosyl)anthranilate  (cytosol)
   Genes: 1182675.3.1536_2_5.peg

6. phosphoribosylanthranilate isomerase (PRAI), EC 5.3.1.24
   N-(5-Phospho-D-ribosyl)anthranilate <-> 1-(2-Carboxyphenylamino)-1-deoxy-D-ribulose 5-phosphate  (cytosol)
   Genes: 1182675.3.1535_9_6.peg

7. indole-3-glycerol-phosphate synthase (IGPS), EC 4.1.1.48
   1-(2-Carboxyphenylamino)-1-deoxy-D-ribulose 5-phosphate + H+ -> C-(3-Indolyl)-glycerol 3-phosphate + CO2 + H2O  (cytosol)
   Genes: 1182675.3.1535_9_6.peg

8. tryptophan synthase (indoleglycerol phosphate) (TRPS1), EC 4.2.1.20
   C-(3-Indolyl)-glycerol 3-phosphate + L-serine -> Glyceraldehyde 3-phosphate + H2O + L-tryptophan  (cytosol)
   Genes: 1182675.3.1533_10.peg or 1182675.3.1534_11.peg

9. (1S,2R)-1-C-(indol-3-yl)glycerol 3-phosphate (TRPS3r), EC 4.2.1.20
   C-(3-Indolyl)-glycerol 3-phosphate <-> Glyceraldehyde 3-phosphate + Indole  (cytosol)
   Genes: (A1U9_RS14785 and A1U9_RS14780) or A1U9_RS24960

10. tryptophan synthase (indole) (TRPS2), EC 4.2.1.122, 4.2.1.20
   Indole + L-serine -> H2O + L-tryptophan  (cytosol)
   Genes: (A1U9_RS14780 and A1U9_RS14785) or A1U9_RS24960

11. L-Tryptophan Decarboxy-Lyase (LTDCL), EC 4.1.1.28
   H+ + L-tryptophan -> CO2 + Tryptamine  (cytosol)
   Genes: A1U9_RS00235 or WP_001005579.1

12. Tryptophan 2-monooxygenase (L_TRPCOO), EC 1.13.12.3
   O2 + L-tryptophan -> CO2 + H2O + Indole-3-acetamide  (cytosol)

13. Tryptophanase (L-tryptophan) irreversible (TRPAS2i)
   H2O + L-tryptophan -> Indole + Ammonium + Pyruvate  (cytosol)

14. anthranilate synthase 2 (ANS2), EC 4.1.3.27
   chorismate + Ammonium -> anthranilate + H2O + H+ + Pyruvate  (cytosol)
   Genes: (A1U9_RS14770 and A1U9_RS14765) or (A1U9_RS25130 or WP_000052176.1)

15. 5-(2-Formylethyl)-4,6-dihydroxypicolinate: NADP+ Oxidoreductase (FEDHPNTOR)
   5-(beta-Formylethyl)-4,6-dihydroxypicolinate + H2O + NADP+ <-> 5-(beta-Carboxyethyl)-4,6-dihydroxypicolinate + 2 H+ + NADPH  (cytosol)
   Genes: A1U9_RS03035 or WP_001289182.1 or WP_000799946.1

16. 5-(2-Formylethyl)-4,6-dihydroxypicolinate: NAD+ Oxidoreductase (FEDHPOR)
   5-(beta-Formylethyl)-4,6-dihydroxypicolinate + H2O + NAD+ <-> 5-(beta-Carboxyethyl)-4,6-dihydroxypicolinate + 2 H+ + NADH  (cytosol)
   Genes: A1U9_RS03035 or WP_000799946.1 or WP_001289182.1

17. Catalase (HMR_4227), EC 1.11.1.6
   2 3-hydroxyanthranilate + 4 O2 -> Cinnavalininate + 2 Hydrogen peroxide + 4 H+ + 2 superoxide  (cytosol)
   Genes: A1U9_RS00300 or A1U9_RS12575

18. Picolinic Acid Decarboxylase (PCLAD), EC 4.1.1.45
   cis,cis-2-amino-3-(3-oxoprop-1-enyl)but-2-enedioate + H+ -> 2-aminomuconate 6-semialdehyde(1-) + CO2  (cytosol)
   Genes: WP_001309803.1

Genes: A1U9_RS00235, WP_001005579.1, WP_000531919.1, A1U9_RS08860, WP_000438702.1, A1U9_RS00785, A1U9_RS09690, A1U9_RS06545, WP_000656042.1, WP_000786526.1, 1182675.3.1536_2_5.peg, 1182675.3.1537_1.peg, 1182675.3.2310_1.peg, A1U9_RS14770, A1U9_RS14765, A1U9_RS25130, WP_000052176.1, A1U9_RS03035, WP_001289182.1, WP_000799946.1, A1U9_RS00300, A1U9_RS12575, 1182675.3.1535_9_6.peg, WP_001309803.1, 1182675.3.1533_10.peg, 1182675.3.1534_11.peg, A1U9_RS14780, A1U9_RS14785, A1U9_RS24960